Reactions with no subsystem in an organism or community that the file does not name (part 2 of 2)
Subsystem of HOT1A3_2OrMore_nogap_model_SEED_model (wosnat/HOT1A3-model), a genome-scale metabolic model of an organism or community that the file does not name. It holds 348 reactions and 197 genes.

166. glycerol 3 phosphate acyl coa acyltransferase 16 0 (rxn10202_c0), EC 2.3.1.15
   H+ + Glycerol-3-phosphate + Palmitoyl-CoA → CoA + 1-hexadecanoyl-sn-glycerol 3-phosphate  (cytosol_0)
   Genes: ACZ81_RS03290 or ACZ81_RS19590

167. 1-hexadecanoyl-sn-glycerol 3-phosphate O-acyltransferase (n-C16:0) (rxn08086_c0), EC 2.3.1.51
   H+ + Palmitoyl-ACP + 1-hexadecanoyl-sn-glycerol 3-phosphate → ACP + 1,2-dihexadecanoyl-sn-glycerol 3-phosphate  (cytosol_0)
   Genes: ACZ81_RS15575

168. CDP-diacylglycerol synthetase (n-C16:0) (rxn08309_c0), EC 2.7.7.41
   CTP + 1,2-dihexadecanoyl-sn-glycerol 3-phosphate → PPi + H+ + CDP-1,2-dihexadecanoylglycerol  (cytosol_0)
   Genes: ACZ81_RS04855

169. palmitoyl-1-acylglycerol-3-phosphate O-acyltransferase (rxn10211_c0), EC 2.3.1.51
   Palmitoyl-CoA + 1-hexadecanoyl-sn-glycerol 3-phosphate → CoA + 1,2-dihexadecanoyl-sn-glycerol 3-phosphate  (cytosol_0)
   Genes: ACZ81_RS15575

170. glycerol-3-phosphate acyltransferase (C16:1) (rxn08550_c0), EC 2.3.1.15
   2 H+ + Glycerol-3-phosphate + Hexadecenoyl-ACP → ACP + 1-hexadec-9-enoyl-sn-glycerol 3-phosphate  (cytosol_0)
   Genes: ACZ81_RS19590 or ACZ81_RS03290

171. 1-hexadec-7-enoyl-sn-glycerol 3-phosphate O-acyltransferase (n-C16:1) (rxn08087_c0), EC 2.3.1.51
   H+ + Hexadecenoyl-ACP + 1-hexadec-9-enoyl-sn-glycerol 3-phosphate → ACP + 1,2-dihexadec-9-enoyl-sn-glycerol 3-phosphate  (cytosol_0)
   Genes: ACZ81_RS15575

172. CDP-diacylglycerol synthetase (n-C16:1) (rxn08310_c0), EC 2.7.7.41
   CTP + 1,2-dihexadec-9-enoyl-sn-glycerol 3-phosphate → PPi + H+ + CDP-1,2-dihexadec-9-enoylglycerol  (cytosol_0)
   Genes: ACZ81_RS04855

173. Phosphatidylglycerol synthase (n-C16:1) (rxn09112_c0), EC 2.7.8.5
   Glycerol-3-phosphate + CDP-1,2-dihexadec-9-enoylglycerol ⇌ CMP + Phosphatidylglycerophosphate dihexadec-9-enoyl  (cytosol_0)
   Genes: ACZ81_RS10490

174. phosphatidylglycerol phosphate phosphatase (n-C16:1) (rxn09105_c0), EC 3.1.3.27
   H2O + Phosphatidylglycerophosphate dihexadec-9-enoyl → Phosphate + H+ + Phosphatidylglycerol dihexadec-9-enoyl  (cytosol_0)
   Genes: ACZ81_RS13010

175. glycerol-3-phosphate acyltransferase (C16:0) (rxn08549_c0), EC 2.3.1.15
   2 H+ + Glycerol-3-phosphate + Palmitoyl-ACP → ACP + 1-hexadecanoyl-sn-glycerol 3-phosphate  (cytosol_0)
   Genes: ACZ81_RS03290 or ACZ81_RS08570 or ACZ81_RS19590

176. Lysophospholipase L2 (2-acylglycerophosphoethanolamine, n-C16:0) (rxn08841_c0), EC 3.1.1.5
   H2O + 2-Acyl-sn-glycero-3-phosphoethanolamine (n-C16:0) ⇌ H+ + Palmitate + Glycerophosphoethanolamine  (cytosol_0)
   Genes: ACZ81_RS02100

177. Lysophospholipase L2 (2-acylglycerophosphoglycerol, n-C16:0) (rxn08848_c0), EC 3.1.1.5
   H2O + 2-Acyl-sn-glycero-3-phosphoglycerol hexadecanoyl ⇌ H+ + Palmitate + Glycerophosphoglycerol  (cytosol_0)
   Genes: ACZ81_RS02100

178. Glycerophosphodiester phosphodiesterase (Glycerophosphoglycerol) (rxn08669_c0), EC 3.1.4.46
   H2O + Glycerophosphoglycerol → H+ + Glycerol-3-phosphate + Glycerol  (cytosol_0)
   Genes: ACZ81_RS05940 or ACZ81_RS02170

179. Lysophospholipase L2 (2-acylglycerophosphoglycerol, n-C18:1) (rxn08851_c0), EC 3.1.1.5
   H2O + 2-Acyl-sn-glycero-3-phosphoglycerol octadec-11-enoyl ⇌ H+ + Glycerophosphoglycerol + octadecenoate  (cytosol_0)
   Genes: ACZ81_RS02100

180. Lysophospholipase L2 (2-acylglycerophosphoglycerol, n-C16:1) (rxn08849_c0), EC 3.1.1.5
   H2O + 2-Acyl-sn-glycero-3-phosphoglycerol hexadec-9-enoyl ⇌ H+ + Glycerophosphoglycerol + hexadecenoate  (cytosol_0)
   Genes: ACZ81_RS02100

181. fatty-acid--CoA ligase (hexadecenoate), peroxisomal (rxn09450_c0)
   ATP + CoA + hexadecenoate → PPi + AMP + Hexadecenoyl-CoA  (cytosol_0)
   Genes: ACZ81_RS16200 or ACZ81_RS11530 or ACZ81_RS03410

182. Lysophospholipase L2 (2-acylglycerophosphoethanolamine, n-C16:1) (rxn08842_c0), EC 3.1.1.5
   H2O + 2-Acyl-sn-glycero-3-phosphoethanolamine hexadec-9-enoyl ⇌ H+ + Glycerophosphoethanolamine + hexadecenoate  (cytosol_0)
   Genes: ACZ81_RS02100

183. Lysophospholipase L2 (2-acylglycerophosphoethanolamine, n-C18:1) (rxn08844_c0), EC 3.1.1.5
   H2O + 2-Acyl-sn-glycero-3-phosphoethanolamine octadec-11-enoyl ⇌ H+ + Glycerophosphoethanolamine + octadecenoate  (cytosol_0)
   Genes: ACZ81_RS02100

184. fatty-acid--CoA ligase (octadecenoate) (rxn09448_c0)
   ATP + CoA + octadecenoate → PPi + AMP + Octadecenoyl-CoA  (cytosol_0)
   Genes: ACZ81_RS16200 or ACZ81_RS03410 or ACZ81_RS11530

185. 3-oxoacyl-[acyl-carrier-protein] synthase (n-C18:1) (rxn08002_c0), EC 2.3.1.41
   Malonyl-acyl-carrierprotein- + Hexadecenoyl-ACP → CO2 + ACP + 3-oxo-cis-vacc-11-enoyl-[acyl-carrier protein]  (cytosol_0)
   Genes: ACZ81_RS12335

186. 3-oxoacyl-[acyl-carrier-protein] reductase (n-C18:1) (rxn07993_c0), EC 1.1.1.100
   NADPH + H+ + 3-oxo-cis-vacc-11-enoyl-[acyl-carrier protein] ⇌ NADP + (R)-3-hydroxy-cis-vacc-11-enoyl-[acyl-carrier protein]  (cytosol_0)
   Genes: ACZ81_RS08565

187. Sulfate adenyltransferase (rxn09240_c0)
   H2O + ATP + GTP + Sulfate → Phosphate + PPi + GDP + H+ + APS  (cytosol_0)
   Genes: ACZ81_RS06095 or ACZ81_RS06080

188. fatty-acid--CoA ligase (Iso-C17:0) (rxn10409_c0), EC 6.2.1.3
   ATP + CoA + fa11 → PPi + AMP + Iso-C17:0 CoA  (cytosol_0)
   Genes: ACZ81_RS12595

189. 5 L glutamyl peptide Se Methylselenocysteine 5 glutamyltransferase (rxn06817_c0), EC 2.3.2.2
   H+ + Se-Methylselenocysteine + (5-L-Glutamyl)-peptide ⇌ 5-L-Glutamyl-Se-methylselenocysteine + Peptide  (cytosol_0)
   Genes: ACZ81_RS01825 or ACZ81_RS11015 or ACZ81_RS02395

190. 5 L glutamyl peptide amino acid 5 glutamyltransferase (rxn06608_c0), EC 2.3.2.2
   H+ + Amino acid + (5-L-Glutamyl)-peptide ⇌ Peptide + 5-L-Glutamyl amino acid  (cytosol_0)
   Genes: ACZ81_RS01825

191. Lactose galactohydrolase (rxn00816_c0), EC 3.2.1.108, 3.2.1.23
   H2O + LACT ⇌ D-Glucose + Galactose  (cytosol_0)
   Genes: ACZ81_RS01185

192. beta-glucosidase (methyl-alpha-D-glucoside) (rxn09978_c0), EC 3.2.1.21
   H2O + alpha-Methyl-D-glucoside ⇌ D-Glucose + Methanol  (cytosol_0)
   Genes: ACZ81_RS18575 or ACZ81_RS19780

193. beta-glucosidase (rxn09979_c0), EC 3.2.1.21
   H2O + beta-Methylglucoside ⇌ D-Glucose + Methanol  (cytosol_0)
   Genes: ACZ81_RS19780 or ACZ81_RS18575

194. Cyanoglycoside glucohydrolase (rxn06823_c0), EC 3.2.1.21
   H2O + Cyanoglycoside ⇌ D-Glucose + Cyanohydrin  (cytosol_0)
   Genes: ACZ81_RS19780 or ACZ81_RS18575

195. Amylomaltase (maltohexaose) (rxn08129_c0), EC 2.4.1.25
   Maltose + Maltohexaose ⇌ D-Glucose + Maltoheptaose  (cytosol_0)
   Genes: ACZ81_RS11720

196. methanol hydrogen peroxide oxidoreductase (rxn00427_c0), EC 1.11.1.21, 1.11.1.6, 1.11.1.7
   H2O2 + Methanol ⇌ 2 H2O + Formaldehyde  (cytosol_0)
   Genes: ACZ81_RS16130 or ACZ81_RS11995 or ACZ81_RS02015 or ACZ81_RS16920

197. 2 dehydropantoate formaldehyde lyase 3 methyl 2 oxobutanoate forming (rxn00905_c0), EC 2.1.2.11, 4.1.2.12
   2-Dehydropantoate ⇌ Formaldehyde + 3-Methyl-2-oxobutanoate  (cytosol_0)
   Genes: ACZ81_RS17825

198. Gal beta1 3GalNAc beta1 4Gal beta1 4Glc beta1 1Cer galactohydrolase (rxn03462_c0), EC 3.2.1.23
   H2O + GA1 ⇌ Galactose + GA2  (cytosol_0)
   Genes: ACZ81_RS01185

199. beta D Galactosyl 1 4 beta D glucosylceramide N acetylhexosaminohydrolase (rxn02495_c0), EC 3.2.1.52
   H2O + GA2 ⇌ N-Acetyl-D-chondrosamine + LacCer  (cytosol_0)
   Genes: ACZ81_RS08140

200. Trihexosylceramide N-acetylhexosaminohydrolase (rxn02922_c0), EC 3.2.1.52
   N-Acetyl-D-chondrosamine + Trihexosylceramide ⇌ H2O + Globoside  (cytosol_0)
   Genes: ACZ81_RS08140

201. NAD kinase (dCTP) (rxn10059_c0), EC 2.7.1.23
   NAD + dCTP ⇌ NADP + H+ + dCDP  (cytosol_0)
   Genes: ACZ81_RS06990

202. diacylglycerol kinase (n-C14:1) (rxn08296_c0), EC 2.7.1.107
   ATP + 1,2-Diacyl-sn-glycerol ditetradec-7-enoyl → ADP + 1,2-ditetradec-7-enoyl-sn-glycerol 3-phosphate  (cytosol_0)
   Genes: ACZ81_RS03960 or ACZ81_RS10335

203. UDP-N-acetylmuramate:L-alanyl-gamma-D-glutamyl-meso-diaminopimelate-D-alanine ligase (rxn09360_c0)
   ATP + UDP-MurNAc + L-alanine-D-glutamate-meso-2,6-diaminoheptanedioate-D-alanine → ADP + Phosphate + H+ + UDP-N-acetylmuramoyl-L-alanyl-D-gamma-glutamyl-meso-2,6-diaminopimelate-D-alanine  (cytosol_0)
   Genes: ACZ81_RS00885

204. fatty-acid--CoA ligase (octadecynoate) (rxn09447_c0), EC 6.2.1.3
   ATP + CoA + octadecynoate → PPi + AMP + Octadecynoyl-CoA  (cytosol_0)
   Genes: ACZ81_RS12595

205. alpha amino acid NAD plus oxidoreductase deaminating (rxn05778_c0), EC 1.4.1.1, 1.4.1.10, 1.4.1.12
   H2O + NAD + alpha-Amino acid ⇌ NADH + NH3 + 2-Oxo acid  (cytosol_0)
   Genes: ACZ81_RS10630 or ACZ81_RS09420

206. alpha amino acid NADP plus oxidoreductase deaminating (rxn05779_c0), EC 1.4.1.1, 1.4.1.10, 1.4.1.12
   H2O + NADP + alpha-Amino acid ⇌ NADPH + NH3 + 2-Oxo acid  (cytosol_0)
   Genes: ACZ81_RS09420 or ACZ81_RS10630

207. choline dehydrogenase (FAD-dependent) (rxn10062_c0), EC 1.1.99.1
   FAD + H+ + Choline ⇌ Betaine aldehyde + FADH2  (cytosol_0)
   Genes: ACZ81_RS14060

208. Choline:(PQQ) 1-oxidoreductase (rxn11935_c0), EC 1.1.99.1
   Pyrroloquinoline-quinone + Choline ⇌ Betaine aldehyde + PQQH2  (cytosol_0)
   Genes: ACZ81_RS14060

209. Choline 1-oxidoreductase (rxn11931_c0), EC 1.1.99.1
   H2O + Pyrroloquinoline-quinone + Betaine aldehyde ⇌ H+ + BET + PQQH2  (cytosol_0)
   Genes: ACZ81_RS14060

210. CHLREDRAFT (rxn01869_c0), EC 1.1.99.1
   H2O + FAD + Betaine aldehyde ⇌ BET + FADH2  (cytosol_0)
   Genes: ACZ81_RS14060

211. rxn03431 (rxn03431_c0), EC 1.1.2.8
   PQQH2 + 2-Propyn-1-al ⇌ Pyrroloquinoline-quinone + NA 1986  (cytosol_0)
   Genes: ACZ81_RS15895 or ACZ81_RS05725

212. Peptidylproline cis-trans-isomerase (rxn06633_c0), EC 5.2.1.8
   Peptidylproline (omega=180) ⇌ Peptidylproline (omega=0)  (cytosol_0)
   Genes: ACZ81_RS18980 or ACZ81_RS13340 or ACZ81_RS13245 or ACZ81_RS12175 or ACZ81_RS19435 or ACZ81_RS16720 or ACZ81_RS03500 or ACZ81_RS03060 or ACZ81_RS13165

213. 3-oxoacyl-[acyl-carrier-protein] synthase (n-C14:1) (rxn07998_c0), EC 2.3.1.41
   Malonyl-acyl-carrierprotein- + cis-dodec-5-enoyl-[acyl-carrier protein] → CO2 + ACP + 3-oxo-cis-myristol-7-eoyl-[acyl-carrier protein]  (cytosol_0)
   Genes: ACZ81_RS12335

214. 3-oxoacyl-[acyl-carrier-protein] reductase (n-C14:1) (rxn07989_c0), EC 1.1.1.100
   NADPH + H+ + 3-oxo-cis-myristol-7-eoyl-[acyl-carrier protein] ⇌ NADP + (R)-3-hydroxy-cis-myristol-7-eoyl-[acyl-carrier protein]  (cytosol_0)
   Genes: ACZ81_RS08565

215. fatty-acid--CoA ligase (Iso-C17:1) (rxn10021_c0), EC 6.2.1.3
   ATP + CoA + Fatty acid (Iso-C17:1) → PPi + AMP + H+ + Iso-C17:1 CoA  (cytosol_0)
   Genes: ACZ81_RS12595

216. quinone reductase (rxn10995_c0), EC 1.6.5.2
   NADPH + H+ + Menaquinone6 ⇌ NADP + Menaquinol6  (cytosol_0)
   Genes: ACZ81_RS10795

217. quinone reductase (rxn08976_c0), EC 1.6.5.2, 1.6.5.3
   NADH + H+ + 2-Demethylmenaquinone 8 → NAD + 2-Demethylmenaquinol 8  (cytosol_0)
   Genes: ACZ81_RS07735 or ACZ81_RS10795 or ACZ81_RS18785

218. phosphate monoester phosphohydrolase (rxn05874_c0), EC 3.1.3.1, 3.1.3.2
   H2O + Phosphate monoester → Phosphate + Alcohol + H+  (cytosol_0)
   Genes: ACZ81_RS13675

219. fatty-acid--CoA ligase (Iso-C16:0) (rxn10407_c0), EC 6.2.1.3
   ATP + CoA + fa6 → PPi + AMP + Iso-C16:0 CoA  (cytosol_0)
   Genes: ACZ81_RS12595

220. fatty-acid--CoA ligase (Iso-C16:1) (rxn10019_c0), EC 6.2.1.3
   ATP + CoA + Fatty acid (Iso-C16:1) → PPi + AMP + H+ + Iso-C16:1 CoA  (cytosol_0)
   Genes: ACZ81_RS12595

221. Protein glutamine amidohydrolase (rxn06194_c0), EC 3.5.1.44
   H2O + Protein glutamine ⇌ NH3 + Protein glutamate  (cytosol_0)
   Genes: ACZ81_RS01435 or ACZ81_RS01480

222. ATP L selenomethione S adenosyltransferase (rxn03264_c0), EC 2.5.1.6
   H2O + ATP + Selenomethionine → Phosphate + PPi + H+ + Se-Adenosylselenomethionine  (cytosol_0)
   Genes: ACZ81_RS03930

223. NAD kinase (dTTP) (rxn10060_c0), EC 2.7.1.23
   NAD + TTP → NADP + H+ + dTDP  (cytosol_0)
   Genes: ACZ81_RS06990

224. gamma glutamyltranspeptidase family protein (rxn06528_c0), EC 2.3.2.2
   H2O + R-S-Glutathione ⇌ L-Glutamate + R-S-Alanylglycine  (cytosol_0)
   Genes: ACZ81_RS01825

225. 10-Formyltetrahydrofolate:L-glutamate ligase (ADP-forming) (rxn01210_c0), EC 6.3.2.12, 6.3.2.17
   ATP + L-Glutamate + 10-Formyltetrahydrofolate → ADP + Phosphate + H+ + 10-Formyl-THF-L-glutamate  (cytosol_0)
   Genes: ACZ81_RS12280

226. gamma glutamyltranspeptidase family protein (rxn02792_c0), EC 2.3.2.2
   L-Glutamate + H+ + L-3-Cyanoalanine → H2O + CO2 + gamma-Glutamyl-3-aminopropiononitrile  (cytosol_0)
   Genes: ACZ81_RS02395 or ACZ81_RS11015 or ACZ81_RS01825

227. S-Adenosyl-L-methionine:protein-L-isoaspartate O-methyltransferase (rxn06614_c0), EC 2.1.1.77
   S-Adenosyl-L-methionine + Protein L-isoaspartate ⇌ S-Adenosyl-homocysteine + Protein L-isoaspartate methyl ester  (cytosol_0)
   Genes: ACZ81_RS02730

228. rxn06285 (rxn06285_c0), EC 2.1.1.72
   S-Adenosyl-L-methionine + DNA adenine ⇌ S-Adenosyl-homocysteine + H+ + DNA 6-methylaminopurine  (cytosol_0)
   Genes: ACZ81_RS01945

229. S-Adenosyl-L-methionine:tRNA (guanine-N7-)-methyltransferase (rxn11550_c0), EC 2.1.1.33
   S-Adenosyl-L-methionine + tRNA guanine ⇌ S-Adenosyl-homocysteine + tRNA containing N7-methylguanine  (cytosol_0)
   Genes: ACZ81_RS01210

230. FACOAL150(anteiso) (rxn05248_c0), EC 6.2.1.3
   ATP + CoA + fa4 → PPi + AMP + fa4coa  (cytosol_0)
   Genes: ACZ81_RS12595 or ACZ81_RS03410 or ACZ81_RS11530

231. murein D,D-carboxypeptidase (murein5p5p) (periplasm) (rxn08892_c0), EC 3.4.16.4
   H2O + two linked disacharide pentapeptide murein units (uncrosslinked, middle of chain) ⇌ D-Alanine + two linked disacharide pentapeptide and tetrapeptide murein units (uncrosslinked, middle of chain)  (cytosol_0)
   Genes: ACZ81_RS09295 or ACZ81_RS09310

232. murein D,D-carboxypeptidase (murein5p4p) (periplasm) (rxn08893_c0), EC 3.4.16.4
   H2O + two linked disacharide pentapeptide and tetrapeptide murein units (uncrosslinked, middle of chain) ⇌ D-Alanine + two linked disacharide tetrapeptide murein units (uncrosslinked, middle of chain)  (cytosol_0)
   Genes: ACZ81_RS09555 or ACZ81_RS09310 or ACZ81_RS09295

233. murein D,D-carboxypeptidase (murein5px4px4p) (periplasm) (rxn08891_c0), EC 3.4.16.4
   H2O + three disacharide linked murein units (pentapeptide crosslinked tetrapeptide (A2pm->D-ala) tetrapeptide corsslinked tetrapeptide (A2pm->D-ala)) (middle of chain) ⇌ D-Alanine + three disacharide linked murein units (tetrapeptide crosslinked tetrapeptide (A2pm->D-ala) & tetrapeptide corsslinked tetrapeptide (A2pm->D-ala)) (middle of chain)  (cytosol_0)
   Genes: ACZ81_RS09310 or ACZ81_RS09295

234. murein D,D-carboxypeptidase (murein5px4p) (periplasm) (rxn08890_c0), EC 3.4.16.4
   H2O + two disacharide linked murein units, pentapeptide crosslinked tetrapeptide (A2pm->D-ala) (middle of chain) ⇌ D-Alanine + two disacharide linked murein units, tetrapeptide corsslinked tetrapeptide (A2pm->D-ala) (middle of chain)  (cytosol_0)
   Genes: ACZ81_RS09295 or ACZ81_RS09310 or ACZ81_RS09555

235. murein D,D-carboxypeptidase (murein5p3p) (periplasm) (rxn08894_c0), EC 3.4.16.4
   H2O + two linked disacharide pentapeptide and tripeptide murein units (uncrosslinked, middle of chain) ⇌ D-Alanine + two linked disacharide tetrapeptide and tripeptide murein units (uncrosslinked, middle of chain)  (cytosol_0)
   Genes: ACZ81_RS09295 or ACZ81_RS09310

236. N-Acetyl-D-glucosamine(anhydrous)N-Acetylmuramyl-tetrapeptide beta -1,4-N-acetylglucosaminidase (rxn08078_c0)
   H2O + N-Acetyl-D-glucosamine(anhydrous)N-Acetylmuramyl-tetrapeptide ⇌ N-Acetyl-D-glucosamine + 1,6-anhydrous-N-Acetylmuramyl-tetrapeptide  (cytosol_0)
   Genes: ACZ81_RS08140

237. Hydrogen selenide:NADP+ oxidoreductase (rxn02570_c0), EC 1.8.1.2
   3 H2O + 4 NADP + Selenide ⇌ 4 NADPH + 2 H+ + Selenite  (cytosol_0)
   Genes: ACZ81_RS16290 or ACZ81_RS16285

238. tRNA-uridine uracilmutase (rxn06298_c0), EC 5.4.99.12
   tRNA uridine ⇌ tRNA pseudouridine  (cytosol_0)
   Genes: ACZ81_RS12295

239. diacylglycerol kinase (n-C16:0) (rxn08297_c0), EC 2.7.1.107
   ATP + 1,2-Diacyl-sn-glycerol dihexadecanoyl → ADP + 1,2-dihexadecanoyl-sn-glycerol 3-phosphate  (cytosol_0)
   Genes: ACZ81_RS10335 or ACZ81_RS03960

240. 3-oxoacyl-[acyl-carrier-protein] synthase (n-C18:0) (rxn08001_c0), EC 2.3.1.41
   Malonyl-acyl-carrierprotein- + Palmitoyl-ACP → CO2 + ACP + 3-Oxooctadecanoyl-[acyl-carrier protein]  (cytosol_0)
   Genes: ACZ81_RS12335

241. 3-oxoacyl-[acyl-carrier-protein] reductase (n-C18:0) (rxn07992_c0), EC 1.1.1.100
   NADPH + H+ + 3-Oxooctadecanoyl-[acyl-carrier protein] ⇌ NADP + R-3-Hydroxyoctadecanoyl-acyl-carrierprotein-  (cytosol_0)
   Genes: ACZ81_RS08565

242. di trans poly cis decaprenyl diphosphate isopentenyl diphosphate undecaprenylcistransferase (rxn05030_c0), EC 2.5.1.-, 2.5.1.31
   Isopentenyldiphosphate + all trans Decaprenyl diphosphate → PPi + H+ + Bactoprenyl diphosphate  (cytosol_0)
   Genes: ACZ81_RS04850

243. N-Acetylmuramoyl-Ala amidohydrolase (rxn02875_c0), EC 3.5.1.28
   H2O + N-Acetylmuramoyl-Ala ⇌ L-Alanine + N-Acetyl-D-muramoate  (cytosol_0)
   Genes: ACZ81_RS18315 or ACZ81_RS15335 or ACZ81_RS14670

244. quinone reductase (rxn08979_c0), EC 1.6.5.2, 1.6.99.6
   NADPH + H+ + 2-Demethylmenaquinone 8 → NADP + 2-Demethylmenaquinol 8  (cytosol_0)
   Genes: ACZ81_RS10795

245. Undecaprenyl-diphospho-N-acetylmuramoyl-(N-acetylglucosamine)- (rxn03406_c0), EC 6.3.1.2
   ATP + NH3 + Undecaprenyl-diphospho-N-acetylmuramoyl-(N-acetylglucosamine)-L-alanyl-D-glutamyl-L-lysyl-D-alanyl-D-alanine → ADP + Phosphate + H+ + Undecaprenyl-diphospho-N-acetylmuramoyl-(N-acetylglucosamine)-L-alanyl-D-glutaminyl-L-lysyl-D-alanyl-D-alanine  (cytosol_0)
   Genes: ACZ81_RS15550

246. 1,6-anhydrous-N-Acetylmuramate kinase (rxn08136_c0)
   H2O + ATP + 1,6-anhydrous-N-Acetylmuramate → ADP + MurNAc 6-phosphate  (cytosol_0)
   Genes: ACZ81_RS15415

247. NAD kinase (dATP) (rxn10057_c0), EC 2.7.1.23
   NAD + dATP ⇌ NADP + H+ + dADP  (cytosol_0)
   Genes: ACZ81_RS06990

248. rxn03282 (rxn03282_c0), EC 1.1.1.1
   NAD + 5beta-Cholestane-3alpha,7alpha,26-triol ⇌ NADH + H+ + 3alpha,7alpha-Dihydroxy-5beta-cholestan-26-al  (cytosol_0)
   Genes: ACZ81_RS02770 or ACZ81_RS15785

249. rxn11732 (rxn11732_c0), EC 1.1.1.95
   NAD + 2-Hydroxyglutarate ⇌ NADH + 2-Oxoglutarate + H+  (cytosol_0)
   Genes: ACZ81_RS14595

250. (S)-alpha-hydroxyglutarate dehydrogenase (rxn10432_c0), EC 1.1.1.399, 1.1.1.95
   NAD + (S)-2-Hydroxyglutarate ⇌ NADH + 2-Oxoglutarate + H+  (cytosol_0)
   Genes: ACZ81_RS14595

251. 3-Phospho-D-erythronate hydro-lyase (rxn02936_c0), EC 4.2.1.11
   3-Phospho-D-erythronate ⇌ H2O + Phosphoenol-4-deoxy-3-tetrulosonate  (cytosol_0)
   Genes: ACZ81_RS04575

252. NADH:quinone oxidoreductase (rxn07251_c0), EC 1.6.5.2
   NADH + H+ + Chinone ⇌ NAD + Quinol  (cytosol_0)
   Genes: ACZ81_RS10795

253. dihydroxy-acid dehydratase (2,3-dihydroxy-3-methylpentanoate) (rxn09889_c0), EC 4.2.1.9
   2,3-Dihydroxy-3-methylvalerate ⇌ H2O + (R)-2-Oxo-3-methylpentanoate  (cytosol_0)
   Genes: ACZ81_RS19600

254. 3-hydroxyacyl-CoA dehydratase (3-hydroxyoctadecanoyl-CoA) (rxn08413_c0), EC 4.2.1.17
   (S)-3-Hydroxyoctadecanoyl-CoA ⇌ H2O + (2E)-Octadecenoyl-CoA  (cytosol_0)
   Genes: ACZ81_RS06160

255. glycogen synthase (ADPGlc) (rxn08615_c0), EC 2.4.1.21
   ADPglucose + glycogen(n-1) ⇌ ADP + Glycogen  (cytosol_0)
   Genes: ACZ81_RS01200

256. 1,4-alpha-glucan branching enzyme (rxn09399_c0), EC 2.4.1.18
   Amylose ⇌ Glycogen  (cytosol_0)
   Genes: ACZ81_RS11715

257. 1,4-alpha-glucan branching enzyme (glycogen -> bglycogen) (rxn08605_c0), EC 2.4.1.18
   Glycogen ⇌ branching glycogen  (cytosol_0)
   Genes: ACZ81_RS11715

258. Ferrocytochrome-c:oxygen oxidoreductase (rxn00058_c0), EC 1.7.2.1, 1.9.3.1
   O2 + 4 H+ + 4 Cytochrome c2+ → 2 H2O + 4 Cytochrome c3+  (cytosol_0)
   Genes: ACZ81_RS19555 or ACZ81_RS19570 or ACZ81_RS19565

259. alpha-D-Hexose 1-phosphate 1,6-phosphomutase (rxn02379_c0), EC 5.4.2.2
   alpha-D-Hexose 1-phosphate ⇌ alpha-D-Hexose 6-phosphate  (cytosol_0)
   Genes: ACZ81_RS07420

260. fatty-acid--CoA ligase (anteiso-C17:0) (rxn10408_c0), EC 6.2.1.3
   ATP + CoA + fa12 → PPi + AMP + Anteiso-C17:0 CoA  (cytosol_0)
   Genes: ACZ81_RS12595

261. 3-oxoacyl-[acyl-carrier-protein] synthase (n-C12:1) (rxn07997_c0), EC 2.3.1.41
   Malonyl-acyl-carrierprotein- + cis-dec-3-enoyl-[acyl-carrier protein] → CO2 + ACP + 3-oxo-cis-dodec-5-enoyl-[acyl-carrier protein]  (cytosol_0)
   Genes: ACZ81_RS12335

262. 3-oxoacyl-[acyl-carrier-protein] reductase (n-C12:1) (rxn07987_c0), EC 1.1.1.100
   NADPH + H+ + 3-oxo-cis-dodec-5-enoyl-[acyl-carrier protein] ⇌ NADP + (R)-3-hydroxy-cis-dodec-5-enoyl-[acyl-carrier protein]  (cytosol_0)
   Genes: ACZ81_RS08565

263. ATP:adenylylsulfate 3'-phosphotransferase (rxn03372_c0), EC 2.7.1.25
   ATP + Adenylylselenate ⇌ ADP + H+ + 3'-Phosphoadenylylselenate  (cytosol_0)
   Genes: ACZ81_RS06090

264. Secondary_alcohol:NAD+ oxidoreductase (rxn05872_c0), EC 1.1.1.1
   NAD + Secondary alcohol ⇌ NADH + H+ + Ketone  (cytosol_0)
   Genes: ACZ81_RS15785 or ACZ81_RS02770

265. GTP GTP guanylyltransferase (rxn07846_c0), EC 2.7.7.65
   2 GTP → 2 PPi + 2 H+ + cdiGMP  (cytosol_0)
   Genes: ACZ81_RS08615 or ACZ81_RS10740 or ACZ81_RS08335 or ACZ81_RS21480 or ACZ81_RS20900 or ACZ81_RS04760 or ACZ81_RS19585 or ACZ81_RS00800 or ACZ81_RS07770 or ACZ81_RS08790 or ACZ81_RS16790 or ACZ81_RS08950 or ACZ81_RS15310 or ACZ81_RS14870 or ACZ81_RS14075 or ACZ81_RS07845

266. FACOAL170(anteiso) (rxn05251_c0), EC 6.2.1.3
   ATP + CoA + fa12 → PPi + AMP + fa12coa  (cytosol_0)
   Genes: ACZ81_RS11530 or ACZ81_RS03410 or ACZ81_RS12595

267. NAD kinase (GTP) (rxn10056_c0), EC 2.7.1.23
   NAD + GTP → NADP + GDP + H+  (cytosol_0)
   Genes: ACZ81_RS06990

268. fatty-acid-CoA thioesterase (tetradecenoate) (rxn08442_c0)
   H2O + Tetradecenoyl-CoA → CoA + 2 H+ + tetradecenoate  (cytosol_0)
   Genes: ACZ81_RS10170

269. 5'-ribonucleotide phosphohydrolase (rxn05050_c0), EC 3.1.3.31, 3.1.3.5
   H2O + 5'-Ribonucleotide → Phosphate + H+ + Ribonucleoside  (cytosol_0)
   Genes: ACZ81_RS19360

270. Formyl-L-methionyl peptide amidohydrolase (rxn06947_c0), EC 3.5.1.88, EC-3.5.1.88
   H2O + Formyl-L-methionyl peptide ⇌ Formate + H+ + Methionyl peptide  (cytosol_0)
   Genes: ACZ81_RS00100

271. (S)-4-Amino-5-oxopentanoate:NADP+ 5-oxidoreductase (rxn02990_c0), EC 1.2.1.41
   NADP + Phosphate + L-Glutamate1-semialdehyde ⇌ NADPH + L-Glutamyl 1-phosphate  (cytosol_0)
   Genes: ACZ81_RS09465

272. polyphosphate kinase (rxn09176_c0), EC 2.7.4.1
   ATP + Phosphate ⇌ ADP + PPi  (cytosol_0)
   Genes: ACZ81_RS04015

273. dTDP-6-deoxy-L-mannose:NADP+ 4-oxidoreductase (rxn03269_c0), EC 1.1.1.133
   NADP + GDP-L-rhamnose ⇌ NADPH + H+ + GDP-4-oxo-L-rhamnose  (cytosol_0)
   Genes: ACZ81_RS17045

274. 6-(2-Amino-2-carboxyethyl)-7,8-dioxo-7,8-dihydroquinoline-2,4- (rxn05086_c0), EC 1.3.3.11
   3 O2 + 6-(2-Amino-2-carboxyethyl)-7,8-dioxo-7,8-dihydroquinoline-2,4- dicarboxylate → 2 H2O + 2 H2O2 + H+ + Pyrroloquinoline-quinone  (cytosol_0)
   Genes: ACZ81_RS15935

275. isohexadecanoyl-Diacylglycerol kinase (rxn10258_c0), EC 2.7.1.107
   ATP + 1,2-Diisohexadecanoyl-sn-glycerol → ADP + 1,2-diisohexadecanoyl-sn-glycerol 3-phosphate  (cytosol_0)
   Genes: ACZ81_RS03960

276. diacylglycerol kinase (n-C18:0) (rxn08299_c0), EC 2.7.1.107
   ATP + 1,2-Diacyl-sn-glycerol dioctadecanoyl → ADP + 1,2-dioctadecanoyl-sn-glycerol 3-phosphate  (cytosol_0)
   Genes: ACZ81_RS10335 or ACZ81_RS03960

277. alpha galactosidase putative melibiase putative alpha D galactoside galactohydrolase putative (rxn06701_c0), EC 3.2.1.22
   H2O + DGDG ⇌ Galactose + MGDG  (cytosol_0)
   Genes: ACZ81_RS01000

278. alpha galactosidase putative melibiase putative alpha D galactoside galactohydrolase putative (rxn02822_c0), EC 3.2.1.22
   H2O + Digalactosylceramide ⇌ Galactose + Cerebroside  (cytosol_0)
   Genes: ACZ81_RS01000

279. 3-oxoacyl-[acyl-carrier-protein] reductase (n-C4:0) (rxn07994_c0), EC 1.1.1.100
   NADPH + Acetoacetyl-ACP ⇌ NADP + (R)-3-Hydroxyacyl-[acyl-carrier protein]  (cytosol_0)
   Genes: ACZ81_RS08565 or ACZ81_RS05950

280. 3-hydroxyacyl-[acyl-carrier-protein] dehydratase (n-C4:0) (rxn07981_c0), EC 4.2.1.58
   (R)-3-Hydroxyacyl-[acyl-carrier protein] ⇌ H2O + But-2-enoyl-[acyl-carrier protein]  (cytosol_0)
   Genes: ACZ81_RS10285

281. b-ketoacyl synthetase (C17:0) (rxn13673_c0), EC 2.3.1.41
   12 NADPH + 12 H+ + 6 Malonyl-acyl-carrierprotein- + Fatty Acid (n-C5:0 ACP) → 6 H2O + 12 NADP + 6 CO2 + 6 ACP + heptadecanoyl-ACP (n-C17:0ACP)  (cytosol_0)
   Genes: ACZ81_RS12335

282. ATP:D-fructose 6-phosphotransferase (rxn00547_c0), EC 2.7.1.1, 2.7.1.4
   ATP + D-Fructose → ADP + H+ + D-fructose-6-phosphate  (cytosol_0)
   Genes: ACZ81_RS18205

283. myristoyl CoA hydrolase (rxn08441_c0), EC 3.1.2.2
   H2O + Myristoyl-CoA → CoA + H+ + Myristic acid  (cytosol_0)
   Genes: ACZ81_RS10170

284. b-ketoacyl synthetase (Iso-C13:0) (rxn13666_c0), EC 2.3.1.41
   6 NADPH + 6 H+ + 3 Malonyl-acyl-carrierprotein- + Iso-C7:0 ACP → 3 H2O + 6 NADP + 3 CO2 + 3 ACP + Iso-C13:0 ACP  (cytosol_0)
   Genes: ACZ81_RS12335

285. rxn04132 (rxn04132_c0)
   H2O + 5-Hydroxyisourate → CO2 + H+ + (R)-Allantoin  (cytosol_0)
   Genes: unknown gene

286. b-ketoacyl synthetase (Iso-C17:0) (rxn13672_c0), EC 2.3.1.41
   10 NADPH + 10 H+ + 5 Malonyl-acyl-carrierprotein- + Iso-C7:0 ACP → 5 H2O + 10 NADP + 5 CO2 + 5 ACP + Iso-C17:0 ACP  (cytosol_0)
   Genes: ACZ81_RS12335

287. methylenetetrahydrofolate reductase 1 MTHFR1 (rxn00909_c0), EC 1.5.1.20, 1.7.99.5
   5-10-Methylenetetrahydrofolate + FADH2 ⇌ FAD + H+ + 5-Methyltetrahydrofolate  (cytosol_0)
   Genes: ACZ81_RS17710

288. 5'-nucleotidase (dIMP) (rxn09010_c0), EC 3.1.3.5
   H2O + dIMP → Phosphate + Deoxyinosine  (cytosol_0)
   Genes: ACZ81_RS19360

289. Se-Adenosylselenohomocysteine hydrolase (rxn03378_c0), EC 3.3.1.1
   H2O + Se-Adenosylselenohomocysteine ⇌ Adenosine + Selenohomocysteine  (cytosol_0)
   Genes: ACZ81_RS15875

290. dTDPglucose 4-epimerase (rxn02138_c0), EC 5.1.3.2
   dTDPglucose ⇌ dTDP-galactose  (cytosol_0)
   Genes: ACZ81_RS04670

291. adenine phosphoribosyltransferase (rxn12778_c0), EC 2.4.2.7
   PPi + H+ + AICAR ⇌ PRPP + C04051  (cytosol_0)
   Genes: ACZ81_RS12820

292. ATP:[isocitrate dehydrogenase (NADP+)] phosphotransferase (rxn06680_c0), EC 2.7.11.5
   ATP + [Isocitrate dehydrogenase (NADP+)] → ADP + [Isocitrate dehydrogenase (NADP+)] phosphate  (cytosol_0)
   Genes: ACZ81_RS15125

293. DNA-6-O-methylguanine:protein-L-cysteine S-methyltransferase (rxn06647_c0), EC 2.1.1.63
   Protein L-cysteine + DNA containing 6-O-methylguanine ⇌ Protein S-methyl-L-cysteine + DNA containing guanine  (cytosol_0)
   Genes: ACZ81_RS18875

294. FACOAL140(ISO) (rxn05247_c0), EC 6.2.1.3
   ATP + CoA + fa1 → PPi + AMP + fa1coa  (cytosol_0)
   Genes: ACZ81_RS12595 or ACZ81_RS03410 or ACZ81_RS11530

295. b-ketoacyl synthetase (Iso-C16:0) (rxn13671_c0), EC 2.3.1.41
   10 NADPH + 10 H+ + 5 Malonyl-acyl-carrierprotein- + Iso-C6:0 ACP → 5 H2O + 10 NADP + 5 CO2 + 5 ACP + Iso-C16:0 ACP  (cytosol_0)
   Genes: ACZ81_RS12335

296. FACOAL170(ISO) (rxn05252_c0), EC 6.2.1.3
   ATP + CoA + fa11 → PPi + AMP + fa11coa  (cytosol_0)
   Genes: ACZ81_RS03410 or ACZ81_RS12595 or ACZ81_RS11530

297. fatty-acid--CoA ligase (Iso-C14:0) (rxn10404_c0), EC 6.2.1.3
   ATP + CoA + fa1 → PPi + AMP + Iso-C14:0 CoA  (cytosol_0)
   Genes: ACZ81_RS12595

298. TMDSf (rxn11007_c0), EC 2.1.1.45
   5-10-Methylenetetrahydrofolate + dUMP + FMNH2 ⇌ FMN + H+ + Tetrahydrofolate + dTMP  (cytosol_0)
   Genes: ACZ81_RS02825

299. FACOAL150(ISO) (rxn05249_c0), EC 6.2.1.3
   ATP + CoA + fa3 → PPi + AMP + fa3coa  (cytosol_0)
   Genes: ACZ81_RS03410 or ACZ81_RS12595 or ACZ81_RS11530

300. 3-isopropylmalate dehydratase (rxn12193_c0), EC 4.2.1.33
   2-Isopropylmalate ⇌ 3-Isopropylmalate  (cytosol_0)
   Genes: ACZ81_RS04555 or ACZ81_RS04550

301. 3-isopropylmalate dehydrogenase (rxn11245_c0), EC 1.1.1.85
   NAD + 3-Isopropylmalate → NADH + CO2 + 4MOP  (cytosol_0)
   Genes: ACZ81_RS04560

302. L-Histidinol:NAD+ oxidoreductase (rxn00859_c0), EC 1.1.1.23
   H2O + 2 NAD + L-Histidinol ⇌ 2 NADH + 3 H+ + L-Histidine  (cytosol_0)
   Genes: ACZ81_RS12710

303. b-ketoacyl synthetase (C15:0) (rxn13669_c0), EC 2.3.1.41
   10 NADPH + 10 H+ + 5 Malonyl-acyl-carrierprotein- + Fatty Acid (n-C5:0 ACP) → 5 H2O + 10 NADP + 5 CO2 + 5 ACP + pentadecanoyl-ACP (n-C15:0ACP)  (cytosol_0)
   Genes: ACZ81_RS12335

304. tRNA-guanine:queuine tRNA-ribosyltransferase (rxn06485_c0), EC 2.4.2.29
   Base Q + tRNA guanine ⇌ H+ + Guanine + tRNA queuine  (cytosol_0)
   Genes: ACZ81_RS13595

305. diacylglycerol kinase (n-C12:0) (rxn08294_c0), EC 2.7.1.107
   ATP + 1,2-Diacyl-sn-glycerol didodecanoyl → ADP + 1,2-didodecanoyl-sn-glycerol 3-phosphate  (cytosol_0)
   Genes: ACZ81_RS03960 or ACZ81_RS10335

306. Aminoacyl-tRNA aminoacylhydrolase (rxn06624_c0), EC 3.1.1.29
   H2O + N-Substituted aminoacyl-tRNA ⇌ H+ + tRNA + N-Substituted amino acid  (cytosol_0)
   Genes: ACZ81_RS07285 or ACZ81_RS18745

307. 3-oxoacyl-[acyl-carrier-protein] synthase (n-C16:1) (rxn08000_c0), EC 2.3.1.41
   Malonyl-acyl-carrierprotein- + Tetradecenoyl-ACP → CO2 + ACP + 3-oxo-cis-palm-9-eoyl-[acyl-carrier protein]  (cytosol_0)
   Genes: ACZ81_RS12335

308. 3-oxoacyl-[acyl-carrier-protein] reductase (n-C16:1) (rxn07991_c0), EC 1.1.1.100
   NADPH + H+ + 3-oxo-cis-palm-9-eoyl-[acyl-carrier protein] ⇌ NADP + (R)-3-hydroxy-cis-palm-9-eoyl-[acyl-carrier protein]  (cytosol_0)
   Genes: ACZ81_RS08565

309. nucleoside-triphosphatase (XTP) (rxn09012_c0), EC 3.6.1.-, 3.6.1.15
   H2O + XTP → Phosphate + H+ + XDP  (cytosol_0)
   Genes: ACZ81_RS19355

310. Cyanate aminohydrolase (rxn08277_c0), EC 4.2.1.104
   3 H+ + H2CO3 + Cyanate → 2 CO2 + NH3  (cytosol_0)
   Genes: ACZ81_RS07385

311. Undecaprenyl-diphospho-N-acetylmuramoyl-(N-acetylglucosamine)- (rxn03409_c0), EC 6.3.1.2
   ATP + NH3 + Undecaprenyl-diphospho-N-acetylmuramoyl--N-acetylglucosamine-L-ala-D-glu-meso-2-6-diaminopimeloyl-D-ala-D-ala → ADP + Phosphate + H+ + Undecaprenyl-diphospho-N-acetylmuramoyl-(N-acetylglucosamine)-L-alanyl-D-glutaminyl-meso-2,6-diaminopimeloyl-D-alanyl-D-alanine  (cytosol_0)
   Genes: ACZ81_RS15550

312. quinone reductase (rxn05747_c0), EC 1.6.5.2, 1.6.5.3
   NADH + H+ + Menaquinone 7 ⇌ NAD + mql7  (cytosol_0)
   Genes: ACZ81_RS10795

313. Phosphatidylserine decarboxylase (Ecoli) (rxn10110_c0), EC 4.1.1.65
   H+ + phosphatidylserine (Ecoli) → CO2 + Phosphatidylethanolamine (Ecoli)  (cytosol_0)
   Genes: ACZ81_RS02180

314. fatty-acid--CoA ligase (anteiso-C15:0) (rxn10405_c0), EC 6.2.1.3
   ATP + CoA + fa4 → PPi + AMP + Anteiso-C15:0 CoA  (cytosol_0)
   Genes: ACZ81_RS12595

315. rxn04133 (rxn04133_c0)
   H2O + 5-Hydroxyisourate → CO2 + H+ + Allantoin  (cytosol_0)
   Genes: unknown gene

316. Shikimate:NADP+ 5-oxidoreductase (rxn01741_c0), EC 1.1.1.25
   NADP + Shikimate ⇌ NADPH + H+ + 5-Dehydroshikimate  (cytosol_0)
   Genes: ACZ81_RS00145

317. UTP:Sedoheptulose 7-phosphate 1-phosphotransferase (rxn01347_c0), EC 2.7.1.11
   UTP + Sedoheptulose7-phosphate → UDP + H+ + Sedoheptulose 1,7-bisphosphate  (cytosol_0)
   Genes: ACZ81_RS10020

318. Lysyl-tRNA synthetase (rxn08857_c0), EC 6.1.1.6
   ATP + L-Lysine + tRNA(Lys) → PPi + AMP + H+ + L-Lysine-tRNA (Lys)  (cytosol_0)
   Genes: ACZ81_RS05810

319. Acetamide amidohydrolase (rxn00231_c0), EC 3.5.1.4
   H2O + Acetamide → NH3 + Acetate  (cytosol_0)
   Genes: ACZ81_RS19175 or ACZ81_RS07900

320. FADH2 NAD plus oxidoreductase (rxn08458_c0), EC 1.5.1.37
   NADH + FAD + 2 H+ ⇌ NAD + FADH2  (cytosol_0)
   Genes: ACZ81_RS17435

321. ditrans,dicis-pentaprenyl-diphosphate:isopentenyl-diphosphatepentaprenylcistransferase (rxn14333_c0), EC 2.5.1.-, 2.5.1.31
   Isopentenyldiphosphate + ditrans,dicis-Pentaprenyl diphosphate → PPi + H+ + ditrans,tricis-Hexaprenyl diphosphate  (cytosol_0)
   Genes: ACZ81_RS04850

322. ditrans,tricis-hexaprenyl-diphosphate:isopentenyl-diphosphatehexaprenylcistransferase (rxn14334_c0), EC 2.5.1.-, 2.5.1.31
   Isopentenyldiphosphate + ditrans,tricis-Hexaprenyl diphosphate → PPi + H+ + ditrans,tetracis-Heptaprenyl diphosphate  (cytosol_0)
   Genes: ACZ81_RS04850

323. ditrans,tetracis-heptaprenyl-diphosphate:isopentenyl-diphosphateheptaprenylcistransferase (rxn14040_c0), EC 2.5.1.-, 2.5.1.31
   Isopentenyldiphosphate + ditrans,tetracis-Heptaprenyl diphosphate → PPi + H+ + ditrans,pentacis-Octaprenyl diphosphate  (cytosol_0)
   Genes: ACZ81_RS04850

324. ditrans,pentacis-octaprenyl-diphosphate:isopentenyl-diphosphateoctaprenylcistransferase (rxn14011_c0), EC 2.5.1.-, 2.5.1.31
   Isopentenyldiphosphate + ditrans,pentacis-Octaprenyl diphosphate → PPi + H+ + ditrans,hexacis-Nonaprenyl diphosphate  (cytosol_0)
   Genes: ACZ81_RS04850

325. b-ketoacyl synthetase (Iso-C14:0) (rxn13667_c0), EC 2.3.1.41
   8 NADPH + 8 H+ + 4 Malonyl-acyl-carrierprotein- + Iso-C6:0 ACP → 4 H2O + 8 NADP + 4 CO2 + 4 ACP + Iso-C14:0 ACP  (cytosol_0)
   Genes: ACZ81_RS12335

326. b-ketoacyl synthetase (Iso-C15:0) (rxn13668_c0), EC 2.3.1.41
   8 NADPH + 8 H+ + 4 Malonyl-acyl-carrierprotein- + Iso-C7:0 ACP → 4 H2O + 8 NADP + 4 CO2 + 4 ACP + iso-C15:0 ACP  (cytosol_0)
   Genes: ACZ81_RS12335

327. Complex I dehydrogenase (rxn09523_c0), EC 1.6.5.2, 1.6.5.3, 1.6.5.9
   NADH + H+ + Ubiquinone-6 ⇌ NAD + Ubiquinol-6  (cytosol_0)
   Genes: ACZ81_RS10795

328. CTP:Sedoheptulose 7-phosphate 1-phosphotransferase (rxn01346_c0), EC 2.7.1.11
   CTP + Sedoheptulose7-phosphate → H+ + CDP + Sedoheptulose 1,7-bisphosphate  (cytosol_0)
   Genes: ACZ81_RS10020

329. polyphosphate kinase (rxn00104_c0), EC 2.7.4.1
   ATP + PPi + H+ ⇌ ADP + Triphosphate  (cytosol_0)
   Genes: ACZ81_RS04015

330. Triphosphate phosphohydrolase (rxn00106_c0), EC 3.6.1.1, 3.6.1.25
   H2O + Triphosphate → Phosphate + PPi + 2 H+  (cytosol_0)
   Genes: ACZ81_RS00895

331. rxn42230_c0, EC 2.5.1.17
   2 ATP + Reduced-Flavoproteins + 2 Cbi(II) ⇌ 3 H+ + 2 Triphosphate + 2 Adenosyl cobinamide + Oxidized-Flavoproteins  (cytosol_0)
   Genes: ACZ81_RS08145

332. S-(2-Hydroxyacyl)glutathione hydrolase (rxn06584_c0), EC 3.1.2.6
   H2O + S-(2-Hydroxyacyl)glutathione ⇌ GSH + 2-Hydroxy carboxylate  (cytosol_0)
   Genes: ACZ81_RS12140

333. glutathione:NAD+ oxidoreductase (rxn00070_c0), EC 1.8.1.7
   NAD + 2 GSH ⇌ NADH + H+ + Oxidized glutathione  (cytosol_0)
   Genes: ACZ81_RS17550

334. diacylglycerol kinase (n-C14:0) (rxn08295_c0), EC 2.7.1.107
   ATP + 1,2-Diacyl-sn-glycerol ditetradecanoyl → ADP + 1,2-ditetradecanoyl-sn-glycerol 3-phosphate  (cytosol_0)
   Genes: ACZ81_RS10335 or ACZ81_RS03960

335. fatty-acid--CoA ligase (anteiso-C17:1) (rxn10020_c0), EC 6.2.1.3
   ATP + CoA + Fatty acid (Anteiso-C17:1) → PPi + AMP + H+ + Anteiso-C17:1 CoA  (cytosol_0)
   Genes: ACZ81_RS12595

336. 4-(phosphonooxy)threonine:NAD oxidoreductase (rxn11663_c0), EC 1.1.1.262
   NAD + 4-(Phosphonooxy)-threonine → NADH + CO2 + 3-Amino-2-oxopropyl phosphate  (cytosol_0)
   Genes: ACZ81_RS03495

337. diacylglycerol kinase (n-C16:1) (rxn08298_c0), EC 2.7.1.107
   ATP + 1,2-Diacyl-sn-glycerol dihexadec-9-enoyl → ADP + 1,2-dihexadec-9-enoyl-sn-glycerol 3-phosphate  (cytosol_0)
   Genes: ACZ81_RS03960 or ACZ81_RS10335

338. 3-hydroxyacyl-CoA dehydrogenase (3-oxooctadecanoyl-CoA) (rxn08700_c0), EC 1.1.1.35
   NAD + (S)-3-Hydroxyoctadecanoyl-CoA ⇌ NADH + H+ + 3-Oxostearoyl-CoA  (cytosol_0)
   Genes: ACZ81_RS06160

339. 3-ketoacyl-CoA thiolase (rxn08767_c0), EC 2.3.1.16
   CoA + 3-Oxostearoyl-CoA ⇌ Acetyl-CoA + H+ + Palmitoyl-CoA  (cytosol_0)
   Genes: ACZ81_RS06155 or ACZ81_RS02645 or ACZ81_RS08655

340. Acetyl-CoA:carbon-dioxide ligase (ADP-forming) (rxn06673_c0), EC 6.4.1.2
   Acetyl-CoA + Carboxybiotin-carboxyl-carrier protein → Malonyl-CoA + Holo-[carboxylase]  (cytosol_0)
   Genes: ACZ81_RS04905 or ACZ81_RS12285

341. biotin-carboxyl-carrier-protein:carbon-dioxide ligase (ADP-forming) (rxn06672_c0), EC 6.3.4.14
   ATP + H2CO3 + Holo-[carboxylase] → ADP + Phosphate + H+ + Carboxybiotin-carboxyl-carrier protein  (cytosol_0)
   Genes: ACZ81_RS19120

342. Acetyl-CoA:maltose O-acetyltransferase (rxn01133_c0), EC 2.3.1.79
   Acetyl-CoA + Maltose → CoA + Acetyl-maltose  (cytosol_0)
   Genes: ACZ81_RS06950

343. rxn45276_c0, EC 1.1.1.103
   NAD + L-Threonine ⇌ NADH + CO2 + Aminoacetone  (cytosol_0)
   Genes: ACZ81_RS00315

344. ornithine carbamoyltransferase (rxn30043_c0), EC 2.1.3.3
   Carbamoylphosphate + 2,5-Diaminopentanoate ⇌ Phosphate + H+ + Citrulline  (cytosol_0)
   Genes: ACZ81_RS02050

345. D-glucose-6-phosphate:NADP+ 1-oxidoreductase (rxn15072_c0), EC 1.1.1.49
   NADP + 6-O-phosphonato-alpha-D-glucopyranose ⇌ NADPH + H+ + 6-phospho-D-glucono-1-5-lactone  (cytosol_0)
   Genes: ACZ81_RS11755

346. enterobactin Fe(III) binding (spontaneous) (rxn08502_e0)
   Enterobactin + fe3 → Fe-enterochlin  (extracellular_0)
   Genes: unknown gene

347. reduced riboflavin NAD plus oxidoreductase (rxn08521_c0), EC 1.5.1.30, 1.5.1.41
   NADH + 2 H+ + Riboflavin ⇌ NAD + Reduced riboflavin  (cytosol_0)
   Genes: ACZ81_RS17435

348. reduced-riboflavin:NADP+ oxidoreductase (rxn03976_c0), EC 1.5.1.30, 1.5.1.41
   NADP + Reduced riboflavin ⇌ NADPH + 2 H+ + Riboflavin  (cytosol_0)
   Genes: ACZ81_RS17435